AGORA2 Escherichia coli KTE235: Pentose phosphate pathway
Organism: Escherichia coli KTE235
30 reactions and 42 genes.

1. 5-dehydro-D-gluconate reductase, EC 1.1.1.69
   5-Dehydro-D-gluconate + H+ + NADPH <=> D-gluconate + NADP+  (cytosol)
   Genes: A195_RS03775 or WP_000998695.1

2. gluconokinase, EC 2.7.1.12
   ATP + D-gluconate => 6-Phospho-D-gluconate + ADP + H+  (cytosol)
   Genes: (A195_RS08140 or WP_000108330.1 or A195_RS03765) or (A195_RS03765 or WP_000108330.1 or A195_RS08140)

3. 6-phosphogluconate dehydratase, EC 4.2.1.12
   6-Phospho-D-gluconate => 2-Dehydro-3-deoxy-D-gluconate 6-phosphate + H2O  (cytosol)
   Genes: 1181779.3.1666_2.peg

4. 2-dehydro-3-deoxy-phosphogluconate aldolase, EC 4.1.2.14
   2-Dehydro-3-deoxy-D-gluconate 6-phosphate => Glyceraldehyde 3-phosphate + Pyruvate  (cytosol)

5. 2-Deoxy-D-ribose-5-phosphate acetaldehyde-lyase, EC 4.1.2.4
   2-deoxy-D-ribose 5-phosphate(2-) <=> Acetaldehyde + Glyceraldehyde 3-phosphate  (cytosol)
   Genes: A195_RS03060 or WP_000776031.1

6. Transaldolase, EC 2.2.1.2
   Glyceraldehyde 3-phosphate + Sedoheptulose 7-phosphate <=> D-Erythrose 4-phosphate + D-Fructose 6-phosphate  (cytosol)
   Genes: 1181779.3.2300_41.peg or 1181779.3.4597_41.peg

7. Sedoheptulose 1,7-bisphosphate D-glyceraldehyde-3-phosphate-lyase, EC 4.1.2.13
   Sedoheptulose 1,7-bisphosphate <=> Dihydroxyacetone phosphate + D-Erythrose 4-phosphate  (cytosol)
   Genes: A195_RS10920 or A195_RS15430 or WP_001513382.1

8. Transketolase, EC 2.2.1.1
   D-Erythrose 4-phosphate + D-xylulose 5-phosphate(2-) <=> D-Fructose 6-phosphate + Glyceraldehyde 3-phosphate  (cytosol)
   Genes: 1181779.3.2301_42.peg or 1181779.3.2907_42.peg

9. D-xylulose-5-phosphate:thiamin diphosphate glycolaldehydetransferase
   H+ + Thiamine diphosphate + D-xylulose 5-phosphate(2-) <=> alpha,beta-Dihydroxyethyl-ThDP + Glyceraldehyde 3-phosphate  (cytosol)
   Genes: WP_000006832.1

10. Transketolase, EC 2.2.1.1
   alpha-D-Ribose 5-phosphate + D-xylulose 5-phosphate(2-) <=> Glyceraldehyde 3-phosphate + Sedoheptulose 7-phosphate  (cytosol)
   Genes: 1181779.3.2301_42.peg or 1181779.3.2907_42.peg

11. ATPSedoheptulose 7-phosphate 1-phosphotransferase, EC 2.7.1.11
   ATP + Sedoheptulose 7-phosphate => ADP + H+ + Sedoheptulose 1,7-bisphosphate  (cytosol)
   Genes: A195_RS05510

12. Phosphogluconate Dehydrogenase, EC 1.1.1.351, 1.1.1.44
   6-Phospho-D-gluconate + NADP+ => CO2 + NADPH + D-ribulose 5-phosphate(2-)  (cytosol)
   Genes: 1181779.3.1887_18.peg

13. Ribulose 5-Phosphate 3-Epimerase, EC 5.1.3.1
   D-ribulose 5-phosphate(2-) <=> D-xylulose 5-phosphate(2-)  (cytosol)
   Genes: A195_RS08415 or WP_000816280.1

14. Ribose-5-Phosphate Isomerase, EC 5.3.1.6
   alpha-D-Ribose 5-phosphate <=> D-ribulose 5-phosphate(2-)  (cytosol)
   Genes: 1181779.3.4220_40.peg

15. Deoxyribokinase, EC 2.7.1.15
   ATP + 2-deoxy-D-ribose => 2-deoxy-D-ribose 5-phosphate(2-) + ADP + H+  (cytosol)
   Genes: A195_RS06285 or WP_001309865.1 or WP_000621642.1

16. 2-Deoxy-D-Ribose 1-Phosphate 1, 5-Phosphomutase Ec:5.4.2.7
   2-Deoxy-D-ribose 1-phosphate <=> 2-deoxy-D-ribose 5-phosphate(2-)  (cytosol)
   Genes: (WP_000090575.1 or WP_000816471.1 or A195_RS03050) or A195_RS04350

17. glucose 6-phosphate dehydrogenase
   D-Glucose 6-phosphate + NADP+ => 6-phospho-D-glucono-1,5-lactone + H+ + NADPH  (cytosol)
   Genes: WP_000301727.1 or A195_RS16800

18. 6-Phosphogluconolactonase, EC 3.1.1.31
   6-phospho-D-glucono-1,5-lactone + H2O => 6-Phospho-D-gluconate + H+  (cytosol)
   Genes: 1181779.3.394_32.peg

19. Glucose dehydrogenase (ubiquinone-8 as acceptor), periplasmatic
   D-glucose [periplasm] + H2O [periplasm] + Ubiquinone-8 [cytosol] => D-gluconate [periplasm] + H+ [periplasm] + Ubiquinol-8 [cytosol]

20. beta-D-Glucose:quinone 1-oxoreductase (menaquinone)
   beta D-glucose + Menaquinone 8 <=> Gluconolactone + Menaquinol 8  (cytosol)
   Genes: 1181779.3.4717_17.peg

21. beta-D-Glucose:quinone 1-oxoreductase (ubiquinone), irreversible
   beta D-glucose + Ubiquinone-8 => Gluconolactone + Ubiquinol-8  (cytosol)
   Genes: 1181779.3.4717_17.peg

22. ATP:Sedoheptulose 1-Phosphotransferase, EC 2.7.1.3
   Sedoheptulose + ATP <=> Sedoheptulose 1-phosphate + ADP + H+  (cytosol)
   Genes: A195_RS05215

23. L-idonate 5-dehydrogenase, EC 1.1.1.264
   5-Dehydro-D-gluconate + H+ + NADH <=> L-Idonate + NAD+  (cytosol)
   Genes: (WP_001197411.1 or A195_RS03770) or (A195_RS03770 or WP_001197411.1)

24. L-indonate 5-dehydrogenase (NADP), EC 1.1.1.264
   5-Dehydro-D-gluconate + H+ + NADPH => L-Idonate + NADP+  (cytosol)
   Genes: (A195_RS03770 or WP_001197411.1) or (WP_001197411.1 or A195_RS03770)

25. Phosphopentomutase, EC 5.4.2.-, 5.4.2.2, 5.4.2.7
   alpha-D-Ribose 1-phosphate <=> alpha-D-Ribose 5-phosphate  (cytosol)
   Genes: (WP_000816471.1 or A195_RS03050 or WP_000090575.1) or A195_RS04350

26. Phosphoribosylpyrophosphate Synthetase, EC 2.7.6.1
   ATP + alpha-D-Ribose 5-phosphate <=> AMP + H+ + 5-Phospho-alpha-D-ribose 1-diphosphate  (cytosol)
   Genes: WP_001298109.1 or A195_RS19840

27. Ribokinase, EC 2.7.1.15
   ATP + D-ribose => ADP + H+ + alpha-D-Ribose 5-phosphate  (cytosol)
   Genes: WP_000621642.1 or A195_RS06285 or WP_001309865.1

28. D-Ribulokinase, EC 2.7.1.47
   ATP + D-ribulose => ADP + H+ + D-ribulose 5-phosphate(2-)  (cytosol)
   Genes: (WP_000951845.1 or A195_RS02635) or (A195_RS15395 or WP_001195596.1)

29. L-ribulokinase (L-ribulose), EC 2.7.1.16
   ATP + L-Ribulose => ADP + H+ + L-Ribulose 5-phosphate  (cytosol)
   Genes: A195_RS02635 or WP_000951845.1

30. Xylulokinase, EC 2.7.1.17
   ATP + D-xylulose => ADP + H+ + D-xylulose 5-phosphate(2-)  (cytosol)
   Genes: A195_RS07305